NAD salvage pathway II (PNC IV cycle) in an organism or community that the file does not name
Subsystem of Leptolyngbya_sp.O-77 (paromita98/RECONSTRUCTION-OF-GENOME-SCALE-METABOLIC-MODEL), a genome-scale metabolic model of an organism or community that the file does not name. It holds 7 reactions and 3 genes.

1. NAD+ phosphohydrolase (rxn00076_c0), EC 3.6.1.23, 3.6.1.9, 3.6.1.19
   H2O + NAD -> 2 H+ + AMP + Nicotinamide ribonucleotide  (cytosol)
   Genes: NZ_AP017367_1_2453123_2452545

2. ATP:nicotinamide-nucleotide adenylyltransferase (rxn00105_c0), EC 2.7.7.18
   ATP + Nicotinamide ribonucleotide <-> PPi + NAD  (cytosol)

3. Nicotinamide-D-ribonucleotide amidohydrolase (rxn01669_c0), EC 3.5.1.42
   H2O + Nicotinamide ribonucleotide -> NH3 + Nicotinate ribonucleotide  (cytosol)
   Genes: NZ_AP017367_1_2010276_2009047

4. ATP:nicotinamide-nucleotide adenylyltransferase (rxn02155_c0), EC 2.7.7.18
   ATP + Nicotinate ribonucleotide <-> PPi + Deamido-NAD  (cytosol)

5. deamido-NAD+:ammonia ligase (AMP-forming) (rxn00138_c0), EC 6.3.5.1
   NH3 + ATP + Deamido-NAD -> PPi + 2 H+ + NAD + AMP  (cytosol)
   Genes: NZ_AP017367_1_2982572_2984302

6. Deamido-NAD+:L-glutamine amido-ligase (AMP-forming) (rxn00190_c0), EC 6.3.5.1
   H2O + ATP + L-Glutamine + Deamido-NAD -> PPi + 2 H+ + NAD + L-Glutamate + AMP  (cytosol)
   Genes: NZ_AP017367_1_2982572_2984302

7. Deamino-NAD+ nucleotidohydrolase (rxn02154_c0), EC 3.6.1.23, 3.6.1.9, 3.6.1.19
   H2O + Deamido-NAD -> 2 H+ + AMP + Nicotinate ribonucleotide  (cytosol)
   Genes: NZ_AP017367_1_2453123_2452545